De Novo Triacylglycerol Biosynthesis TG(22:0/20:2(11Z,14Z)/18:1(9Z)) (SMP0036212, PW037114)

Organism: Homo sapiens
Category: Metabolic

Summary:
A triglyceride (TG, triacylglycerol, TAG, or triacylglyceride) is an ester derived from glycerol and three fatty acids. Triglycerides are the main constituents of body fat in humans and other animals, as well as vegetable fat. They are also present in the blood to enable the bidirectional transference of adipose fat and blood glucose from the liver, and are a major component of human skin oils. (Wikipedia) De novo biosynthesis of triglycerides is also known as the phosphatidic acid pathway, and it is mainly associated with the liver and adipose tissue. All membrane-localized enzymes are coloured dark green in the image. First, dihydroxyacetone phosphate (or glycerone phosphate) from glycolysis is used by the cytosolic enzyme glycerol-3-phosphate dehydrogenase [NAD(+)] to synthesize sn-glycerol 3-phosphate. Second, the mitochondrial outer membrane enzyme glycerol-3-phosphate acyltransferase esterifies an acyl-group to the sn-1 position of sn-glycerol 3-phosphate to form 1-acyl-sn-glycerol 3-phosphate (lysophosphatidic acid or LPA). The next three steps are localized to the endoplasmic reticulum membrane. The enzyme 1-acyl-sn-glycerol-3-phosphate acyltransferase converts LPA into phosphatidic acid (1,2-diacyl-sn-glycerol 3-phosphate) by esterifying an acyl-group to the sn-2 position of the glycerol backbone. Next, magnesium-dependent phosphatidate phosphatase catalyzes the conversion of phosphatidic acid into diacylglycerol. Last, the enzyme diacylglycerol O-acyltransferase synthesizes triacylglycerol from diacylglycerol and a fatty acyl-CoA.

Reactions:
1. NADH + Dihydroxyacetone phosphate + Hydrogen Ion => NAD + Glycerol 3-phosphate; catalyst: Glycerol-3-phosphate dehydrogenase [NAD(+)], cytoplasmic (GPD1)
2. Docosanoyl-CoA + Glycerol 3-phosphate => Coenzyme A + LPA(22:0/0:0); catalyst: Glycerol-3-phosphate acyltransferase 1, mitochondrial (GPAM)
3. Eicosadienoyl-CoA + LPA(22:0/0:0) => Coenzyme A + PA(22:0/20:2(11Z,14Z)); catalyst: 1-acyl-sn-glycerol-3-phosphate acyltransferase alpha (AGPAT1)
4. Water + PA(22:0/20:2(11Z,14Z)) => DG(22:0/20:2(11Z,14Z)/0:0) + Phosphate; catalyst: Phosphatidate phosphatase LPIN1 (LPIN1)
5. DG(22:0/20:2(11Z,14Z)/0:0) + Oleoyl-CoA => Coenzyme A + TG(22:0/20:2(11Z,14Z)/18:1(9Z)); catalyst: Diacylglycerol O-acyltransferase 1 (DGAT1)

Linked pathways:
Glycolysis via Dihydroxyacetone phosphate

Proteins:
Glycerol-3-phosphate acyltransferase 1, mitochondrial (GPAM, Q9HCL2); Glycerol-3-phosphate dehydrogenase [NAD(+)], cytoplasmic (GPD1, P21695); 1-acyl-sn-glycerol-3-phosphate acyltransferase alpha (AGPAT1, Q99943); Diacylglycerol O-acyltransferase 1 (DGAT1, O75907); Phosphatidate phosphatase LPIN1 (LPIN1, Q14693)

Metabolites:
Coenzyme A; DG(22:0/20:2(11Z,14Z)/0:0); Dihydroxyacetone phosphate; Docosanoyl-CoA; Eicosadienoyl-CoA; Glycerol 3-phosphate; Hydrogen Ion; LPA(22:0/0:0); NAD; NADH; Oleoyl-CoA; PA(22:0/20:2(11Z,14Z)); Phosphate; TG(22:0/20:2(11Z,14Z)/18:1(9Z)); Water

References:
PMID 18238778, PMID 21873652, PMID 16214399, PMID 8944226, PMID 24549054, PMID 7772607, PMID 14702039, PMID 17974005